A KEGG organism pathway
Organism: Actinoplanes sp. SE50/110 (Prokaryotes > Bacteria > Actinomycetota > Actinoplanes)
Derived from the reference map by orthology, which does not show that the pathway is active here.

[Reactions]
  L-4-Hydroxyphenylglycine + L-Arginine + L-Serine => Nocardicin G. 5 ATP + 3 L-4-Hydroxyphenylglycine + L-Arginine + L-Serine + H2O <=> 5 AMP + 5 Diphosphate + Nocardicin G + L-4-Hydroxyphenylglycyl-L-arginine (R10880). Catalysed by MbtH protein: ACPL_1012, mbtH (ACPL_1020), ACPL_3120, ACPL_4115.
  L-Aspartate => 4-Phospho-L-aspartate. ATP + L-Aspartate <=> ADP + 4-Phospho-L-aspartate (R00480, EC 2.7.2.4). Catalysed by aspartate kinase: ask (ACPL_8122).
  Sulfate => Adenylyl sulfate. ATP + Sulfate <=> Diphosphate + Adenylyl sulfate (R00529, EC 2.7.7.4). Catalysed by sulfate adenylyltransferase subunit 1: ACPL_7782; sulfate adenylyltransferase subunit 2: cysD (ACPL_7783); sulfate adenylyltransferase: sat1 (ACPL_915).
  Pyruvate + L-Aspartate 4-semialdehyde => (2S,4S)-4-Hydroxy-2,3,4,5-tetrahydrodipicolinate. L-Aspartate 4-semialdehyde + Pyruvate <=> (2S,4S)-4-Hydroxy-2,3,4,5-tetrahydrodipicolinate + H2O (R10147, EC 4.3.3.7). Catalysed by 4-hydroxy-tetrahydrodipicolinate synthase: dapA (ACPL_2038), dapA (ACPL_4290), ACPL_4603, dapA (ACPL_7195).
  (2S,4S)-4-Hydroxy-2,3,4,5-tetrahydrodipicolinate => 2,3,4,5-Tetrahydrodipicolinate. 2,3,4,5-Tetrahydrodipicolinate + NAD+ + H2O <=> (2S,4S)-4-Hydroxy-2,3,4,5-tetrahydrodipicolinate + NADH + H+ (R04198, EC 1.17.1.8). Catalysed by 4-hydroxy-tetrahydrodipicolinate reductase: dapB (ACPL_7202).
  (2S,4S)-4-Hydroxy-2,3,4,5-tetrahydrodipicolinate => 2,3,4,5-Tetrahydrodipicolinate. 2,3,4,5-Tetrahydrodipicolinate + NADP+ + H2O <=> (2S,4S)-4-Hydroxy-2,3,4,5-tetrahydrodipicolinate + NADPH + H+ (R04199, EC 1.17.1.8). Catalysed by 4-hydroxy-tetrahydrodipicolinate reductase: dapB.
  (S)-4-Hydroxymandelate => 4-Hydroxyphenylglyoxylate. (S)-4-Hydroxymandelate + Oxygen <=> 4-Hydroxyphenylglyoxylate + Hydrogen peroxide (R06633, EC 1.1.3.46). Catalysed by 4-hydroxymandelate oxidase: ACPL_2186.

[Other genes on the map]
  asd2 (ACPL_1558): aspartate-semialdehyde dehydrogenase [K00133; EC 1.2.1.11]
  asd1 (ACPL_8121): aspartate-semialdehyde dehydrogenase [K00133; EC 1.2.1.11]

This pathway is Monobactam biosynthesis - Actinoplanes sp. SE50/110.
KEGG pathway ase00261
Class: Metabolism > Biosynthesis of other secondary metabolites
